One subsystem of Path2Models BMID000000140769, a genome-scale metabolic model of Shigella flexneri 2a str. 2457T: 26 reactions and 25 genes.
The model assigns no subsystems; reactions are grouped by the KEGG pathway of their KEGG reaction, so a group may be only a fragment of its pathway. Arrows are two-way because the pipeline did not curate directions.

reaction | equation | compartment | EC | gene rule | PMID
5,10-Methylenetetrahydrofolate:dUMP C-methyltransferase | (6R)-5,10-methylenetetrahydrofolate + dUMP <-> dTMP + dihydrofolate(2-) | intracellular | 2.1.1.45 | S3035 or MetaCyc_THYA_MONOMER | -
5,6,7,8-tetrahydrofolate:NAD+ oxidoreductase | H(+) + NADH(2-) + dihydrofolate(2-) <-> (6S)-5,6,7,8-tetrahydrofolate + NAD(+) | intracellular | 1.5.1.3 | S0047 or S1759 | -
dihydrofolate:NAD+ oxidoreductase | H(+) + NADH(2-) + folate <-> dihydrofolate(2-) + NAD(+) | intracellular | 1.5.1.3 | S0047 | -
5,6,7,8-tetrahydrofolate:NADP+ oxidoreductase | H(+) + dihydrofolate(2-) + NADPH <-> NADP(+) + (6S)-5,6,7,8-tetrahydrofolate | intracellular | 1.5.1.3 | S0047 or S1759 or MetaCyc_FOLA_MONOMER | -
dihydrofolate:NADP+ oxidoreductase | H(+) + NADPH + folate <-> dihydrofolate(2-) + NADP(+) | intracellular | 1.5.1.3 | S0047 | -
5-methyltetrahydrofolate:NADP+ oxidoreductase | H(+) + (6R)-5,10-methylenetetrahydrofolate + NADPH <-> 5-methyltetrahydrofolate(2-) + NADP(+) | intracellular | 1.5.1.20, 1.7.99.5 | S3728 | -
5-Methyltetrahydrofolate:L-homocysteine S-methyltransferase | L-methionine zwitterion + (6S)-5,6,7,8-tetrahydrofolate <-> homocysteine zwitterion + 5-methyltetrahydrofolate(2-) | intracellular | 2.1.1.13, 2.1.1.14 | S3645 or S3848 or MetaCyc_METH_MONOMER | -
5-methyltetrahydrofolate:NAD+ oxidoreductase | H(+) + NADH(2-) + (6R)-5,10-methylenetetrahydrofolate <-> 5-methyltetrahydrofolate(2-) + NAD(+) | intracellular | 1.5.1.20 | S3728 or MetaCyc_METF_MONOMER | -
5-methyltetrahydrofolate:ferredoxin oxidoreductase | 2 H(+) + 2 reduced ferredoxin + (6R)-5,10-methylenetetrahydrofolate <-> 2 oxidized ferredoxin + 5-methyltetrahydrofolate(2-) | intracellular | 1.5.7.1 | S3728 | -
Trimethylsulfonium:tetrahydrofolate N-methyltransferase | H(+) + 5-methyltetrahydrofolate(2-) + dimethyl sulfide <-> trimethylsulfonium + (6S)-5,6,7,8-tetrahydrofolate | intracellular | 2.1.1.19 | - | -
10-Formyltetrahydrofolate:5'-phosphoribosylglycinamide formyltransferase | H(+) + N(2)-formyl-N(1)-(5-phospho-D-ribosyl)glycinamide(2-) + (6S)-5,6,7,8-tetrahydrofolate <-> 10-formyltetrahydrofolate(2-) + N(1)-(5-phospho-D-ribosyl)glycinamide(1-) | intracellular | 2.1.2.2 | S1925 or S2693 or S3657 or MetaCyc_PURT_MONOMER or MetaCyc_PURN_MONOMER | -
10-Formyltetrahydrofolate:5'-phosphoribosyl-5-amino-4-imidazolecarboxamide formyltransferase | 10-formyltetrahydrofolate(2-) + 5-amino-1-(5-phospho-D-ribosyl)imidazole-4-carboxamide(2-) <-> 5-formamido-1-(5-phospho-D-ribosyl)imidazole-4-carboxamide(2-) + (6S)-5,6,7,8-tetrahydrofolate | intracellular | 2.1.2.3 | S3657 or S1925 or S2693 or MetaCyc_PURH_MONOMER | -
5,10-Methylenetetrahydrofolate:glycine hydroxymethyltransferase | (6R)-5,10-methylenetetrahydrofolate + H2O + glycine <-> L-serine + (6S)-5,6,7,8-tetrahydrofolate | intracellular | 2.1.2.1 | S2770 or S3090 or MetaCyc_GLYA_MONOMER | -
S-aminomethyldihydrolipoylprotein:(6S)-tetrahydrofolate aminomethyltransferase (ammonia-forming) | NH4(+) + dihydrolipoylprotein + (6R)-5,10-methylenetetrahydrofolate <-> (6S)-5,6,7,8-tetrahydrofolate + S(8)-aminomethyldihydrolipoylprotein | intracellular | 2.1.2.10 | S3090 or S2770 | -
10-Formyltetrahydrofolate amidohydrolase | H2O + 10-formyltetrahydrofolate(2-) <-> H(+) + formate + (6S)-5,6,7,8-tetrahydrofolate | intracellular | 3.5.1.10 | S1318 or MetaCyc_PURU_MONOMER | -
Formate:tetrahydrofolate ligase (ADP-forming) | ATP + formate + (6S)-5,6,7,8-tetrahydrofolate <-> 10-formyltetrahydrofolate(2-) + ADP + phosphate | intracellular | 3.5.4.9, 6.3.4.3 | S1925 or S2693 or S3657 | -
5,10-Methenyltetrahydrofolate 5-hydrolase (decyclizing) | H2O + (6R)-5,10-methenyltetrahydrofolate <-> H(+) + 10-formyltetrahydrofolate(2-) | intracellular | 3.5.4.9, 6.3.4.3 | S0468 or MetaCyc_FOLD_MONOMER | -
10-Formyltetrahydrofolate:L-methionyl-tRNA N-formyltransferase | (6S)-5,6,7,8-tetrahydrofolate + N-formylmethionyl-tRNA(fMet) <-> 10-formyltetrahydrofolate(2-) + Met-tRNA(Met) | intracellular | 2.1.2.9 | S3544 | -
R04326 | H2O + N(1)-(5-phospho-D-ribosyl)glycinamide(1-) + (6R)-5,10-methenyltetrahydrofolate <-> 2 H(+) + N(2)-formyl-N(1)-(5-phospho-D-ribosyl)glycinamide(2-) + (6S)-5,6,7,8-tetrahydrofolate | intracellular | 2.1.2.2 | S1925 or S2693 | -
5,6,7,8-tetrahydrofolate:NAD+ oxidoreductase | 2 H(+) + 2 NADH(2-) + folate <-> (6S)-5,6,7,8-tetrahydrofolate + 2 NAD(+) | intracellular | 1.5.1.3 | S0047 | -
5,10-methylenetetrahydrofolate:NAD+ oxidoreductase | (6R)-5,10-methylenetetrahydrofolate + NAD(+) <-> NADH(2-) + (6R)-5,10-methenyltetrahydrofolate | intracellular | 1.5.1.15, 1.5.1.5 | S0468 | -
5,10-methylenetetrahydrofolate:NADP+ oxidoreductase | (6R)-5,10-methylenetetrahydrofolate + NADP(+) <-> (6R)-5,10-methenyltetrahydrofolate + NADPH | intracellular | 1.5.1.5 | S0468 or MetaCyc_FOLD_MONOMER | -
5-Formyltetrahydrofolate cyclo-ligase (ADP-forming) | H(+) + ATP + 5-Formyltetrahydrofolate <-> H(+) + (6R)-5,10-methenyltetrahydrofolate + ADP + phosphate | intracellular | 6.3.3.2 | S3097 | -
S-Aminomethyldihydrolipoylprotein:(6S)-tetrahydrofolate aminomethyltransferase (ammonia-forming) | H2O + (6R)-5,10-methenyltetrahydrofolate <-> H(+) + 5-Formyltetrahydrofolate | intracellular | 2.1.2.10 | S3090 | -
5,6,7,8-tetrahydrofolate:NADP+ oxidoreductase | 2 H(+) + 2 NADPH + folate <-> 2 NADP(+) + (6S)-5,6,7,8-tetrahydrofolate | intracellular | 1.5.1.3 | S0047 | -
5,10-Methylenetetrahydrofolate:D-alanine 2-hydroxymethyltransferase | D-alanine zwitterion + (6R)-5,10-methylenetetrahydrofolate + H2O <-> 2-methylserine zwitterion + (6S)-5,6,7,8-tetrahydrofolate | intracellular | 2.1.2.7 | S2770 or S3090 | -

Genes: S1925, S2693, S3657, MetaCyc_PURT_MONOMER, MetaCyc_PURN_MONOMER, MetaCyc_PURH_MONOMER, S3035, MetaCyc_THYA_MONOMER, S2770, S3090, MetaCyc_GLYA_MONOMER, S3645, S3848, MetaCyc_METH_MONOMER, S1318, MetaCyc_PURU_MONOMER, S0047, S1759, MetaCyc_FOLA_MONOMER, S3728, MetaCyc_METF_MONOMER, S0468, MetaCyc_FOLD_MONOMER, S3097, S3544

Subsystem: One carbon pool by folate